# Cardiolipin Biosynthesis CL(a-13:0/a-17:0/i-15:0/i-12:0) (SMP0044455, PW045359)

Organism: Homo sapiens
Category: Disease

## Summary
Cardiolipin (CL) is an important component of the inner mitochondrial membrane where it constitutes about 20% of the total lipid composition. It is essential for the optimal function of numerous enzymes that are involved in mitochondrial energy metabolism. (Wikipedia) Cardiolipin biosynthesis occurs mainly in the mitochondria, but there also exists an alternative synthesis route for CDP-diacylglycerol that takes place in the endoplasmic reticulum. This second route may supplement this pathway. All membrane-localized enzymes are coloured dark green in the image. First, dihydroxyacetone phosphate (or glycerone phosphate) from glycolysis is used by the cytosolic enzyme glycerol-3-phosphate dehydrogenase [NAD(+)] to synthesize sn-glycerol 3-phosphate. Second, the mitochondrial outer membrane enzyme glycerol-3-phosphate acyltransferase esterifies an acyl-group to the sn-1 position of sn-glycerol 3-phosphate to form 1-acyl-sn-glycerol 3-phosphate (lysophosphatidic acid or LPA). Third, the enzyme 1-acyl-sn-glycerol-3-phosphate acyltransferase converts LPA into phosphatidic acid (PA or 1,2-diacyl-sn-glycerol 3-phosphate) by esterifying an acyl-group to the sn-2 position of the glycerol backbone. PA is then transferred to the inner mitochondrial membrane to continue cardiolipin synthesis. Fourth, magnesium-dependent phosphatidate cytidylyltransferase catalyzes the conversion of PA into CDP-diacylglycerol. Fifth, CDP-diacylglycerol--glycerol-3-phosphate 3-phosphatidyltransferase synthesizes phosphatidylglycerophosphate (PGP). Sixth, phosphatidylglycerophosphatase and protein-tyrosine phosphatase dephosphorylates PGP to form phosphatidylglycerol (PG). Last, cardiolipin synthase catalyzes the synthesis of cardiolipin by transferring a phosphatidyl group from a second CDP-diacylglycerol to PG. It requires a divalent metal cation cofactor. Newly synthesized cardiolipins undergo remodeling, a process carried out by the enzyme tafazzin. A mutated tafazzin gene disrupts this post-synthetic remodeling and causes Barth syndrome (BTHS), an X-linked human disease (PMID: 16973164). BTHS patients seem to lack acyl specificity and consequently, many potential cardiolipin species can exist (PMID: 16226238).

## Reactions
1. NADH + Dihydroxyacetone phosphate + Hydrogen Ion => NAD + Glycerol 3-phosphate; catalyst: Glycerol-3-phosphate dehydrogenase [NAD(+)], cytoplasmic (GPD1)
2. Anteisotridecanoyl-CoA + Glycerol 3-phosphate => Coenzyme A + LPA(a-13:0/0:0); catalyst: Glycerol-3-phosphate acyltransferase 1, mitochondrial (GPAM)
3. Anteisoheptadecanoyl-CoA + LPA(a-13:0/0:0) => Coenzyme A + PA(a-13:0/a-17:0); catalyst: 1-acyl-sn-glycerol-3-phosphate acyltransferase epsilon (AGPAT5)
4. Cytidine triphosphate + PA(a-13:0/a-17:0) => CDP-DG(a-13:0/a-17:0) + Pyrophosphate; catalyst: Phosphatidate cytidylyltransferase 2 (CDS2); EC 2.7.7.41
5. CDP-DG(a-13:0/a-17:0) + Glycerol 3-phosphate => Cytidine monophosphate + PGP(a-13:0/a-17:0); catalyst: CDP-diacylglycerol--glycerol-3-phosphate 3-phosphatidyltransferase, mitochondrial (PGS1); EC 2.7.8.5
6. Water + PGP(a-13:0/a-17:0) => PG(a-13:0/a-17:0) + Phosphate; catalyst: Phosphatidylglycerophosphatase and protein-tyrosine phosphatase 1 (PTPMT1)
7. PG(a-13:0/a-17:0) + CDP-DG(i-15:0/i-12:0) => Cytidine monophosphate + CL(a-13:0/a-17:0/i-15:0/i-12:0); catalyst: Cardiolipin synthase (CRLS1)

## Linked pathways
Glycolysis via Dihydroxyacetone phosphate

## Proteins
Phosphatidate cytidylyltransferase 2 (CDS2, O95674); Cardiolipin synthase (CRLS1, Q9UJA2); CDP-diacylglycerol--glycerol-3-phosphate 3-phosphatidyltransferase, mitochondrial (PGS1, Q32NB8); Glycerol-3-phosphate acyltransferase 1, mitochondrial (GPAM, Q9HCL2); Glycerol-3-phosphate dehydrogenase [NAD(+)], cytoplasmic (GPD1, P21695); Phosphatidylglycerophosphatase and protein-tyrosine phosphatase 1 (PTPMT1, Q8WUK0); 1-acyl-sn-glycerol-3-phosphate acyltransferase epsilon (AGPAT5, Q9NUQ2)

## Metabolites
Anteisoheptadecanoyl-CoA; Anteisotridecanoyl-CoA; CDP-DG(a-13:0/a-17:0); CDP-DG(i-15:0/i-12:0); CL(a-13:0/a-17:0/i-15:0/i-12:0); Coenzyme A; Cytidine monophosphate; Cytidine triphosphate; Dihydroxyacetone phosphate; Glycerol 3-phosphate; Hydrogen Ion; LPA(a-13:0/0:0); NAD; NADH; PA(a-13:0/a-17:0); PG(a-13:0/a-17:0); PGP(a-13:0/a-17:0); Phosphate; Pyrophosphate; Water

## References
PMID 16678169, PMID 21173190, PMID 22409430, PMID 18238778, PMID 16460752, PMID 24549054, PMID 7772607, PMID 14702039, PMID 17974005